One subsystem of AGORA2 Acinetobacter baumannii 53264, a genome-scale metabolic model of Acinetobacter baumannii 53264, version 2.01: 22 reactions and 25 genes.

1. O-Acetyl-L-homoserine acetate-lyase, EC 2.5.1.49
   O-Acetyl-L-homoserine + Reduced thioredoxin + thiosulfate(2-) ⇌ Acetate + H+ + L-homocysteine + Sulfite + Oxidized thioredoxin  (cytosol)
   Genes: B495_RS0108810 or B495_RS0117225

2. cysteine synthase (Thiosulfate), EC 2.5.1.47
   O-Acetyl-L-serine + Reduced thioredoxin + thiosulfate(2-) ⇌ Acetate + L-cysteine + H+ + Sulfite + Oxidized thioredoxin  (cytosol)
   Genes: B495_RS0101060

3. Cysteine Desulfhydrase, EC 4.4.1.1
   L-cysteine + H2O → Hydrogen sulfide + Ammonium + Pyruvate  (cytosol)
   Genes: B495_RS0116490

4. O-acetylhomoserine (thiol)-lyase, EC 2.5.1.49
   O-Acetyl-L-homoserine + Hydrogen sulfide → Acetate + H+ + L-homocysteine  (cytosol)
   Genes: 1216295.3.1699.peg or 1216295.3.3350.peg

5. Adenosylhomocysteinase, EC 3.3.1.1
   S-Adenosyl-L-homocysteine + H2O ⇌ Adenosine + L-homocysteine  (cytosol)
   Genes: B495_RS0112485

6. Cystathionine Beta-Synthase, EC 4.2.1.22
   L-homocysteine + L-serine → L-cystathionine + H2O  (cytosol)
   Genes: 1216295.3.208_5.peg or 1216295.3.603_7.peg

7. cystathionine b-lyase, EC 4.4.1.8
   L-cystathionine + H2O → L-homocysteine + Ammonium + Pyruvate  (cytosol)
   Genes: 1216295.3.3207_18.peg

8. homocysteine S-methyltransferase, EC 2.1.1.10
   S-Adenosyl-L-methionine + L-homocysteine → S-Adenosyl-L-homocysteine + H+ + L-methionine  (cytosol)
   Genes: 1216295.3.898.peg

9. Methyltransferase, EC 2.1.1.-
   5 Methyltetrahydropteroyltri L glutamate + S-Adenosyl-L-homocysteine + H+ ⇌ S-Adenosyl-L-methionine + Tetrahydropteroyltri L glutamate  (cytosol)
   Genes: B495_RS0103670

10. S-adenosylhomocysteine nucleosidase reversible, EC 3.2.2.9
   S-Adenosyl-L-homocysteine + H2O ⇌ Adenine + S-Ribosyl-L-homocysteine  (cytosol)
   Genes: B495_RS0100305 and B495_RS0100305

11. Methionine Adenosyltransferase, EC 2.5.1.6
   ATP + H2O + L-methionine → S-Adenosyl-L-methionine + phosphate + Diphosphate  (cytosol)
   Genes: B495_RS0108025

12. L-methionine-S-oxide reductase, reversible, EC 1.8.4.13, 1.8.4.14
   L-Methionine Sulfoxide + Reduced thioredoxin ⇌ H2O + L-methionine + Oxidized thioredoxin  (cytosol)
   Genes: B495_RS0102565

13. Homocysteine Methyltransferase, EC 2.1.1.10
   L-homocysteine + S-Methyl-L-methionine → H+ + 2 L-methionine  (cytosol)
   Genes: B495_RS0104710

14. Methionine Synthase, EC 2.1.1.13
   5-Methyltetrahydrofolate + L-homocysteine → H+ + L-methionine + 5,6,7,8-Tetrahydrofolate  (cytosol)
   Genes: 1216295.3.948.peg

15. 5 methyltetrahydropteroyltriglutamate homocysteine S methyltransferase, EC 2.1.1.14
   5 Methyltetrahydropteroyltri L glutamate + L-homocysteine → L-methionine + Tetrahydropteroyltri L glutamate  (cytosol)
   Genes: 1216295.3.703_18.peg

16. cysteine synthase, EC 2.5.1.47
   O-Acetyl-L-serine + Hydrogen sulfide → Acetate + L-cysteine + H+  (cytosol)
   Genes: 1216295.3.208_5.peg or 1216295.3.603_7.peg

17. O-succinylhomoserine lyase (H2S), irreversible, EC 4.2.99.9
   Hydrogen sulfide + O-Succinyl-L-homoserine → H+ + L-homocysteine + Succinate  (cytosol)
   Genes: B495_RS0108810 or B495_RS0117225

18. homoserine O-succinyltransferase, EC 2.3.1.46
   L-homoserine + Succinyl-CoA → CoA + O-Succinyl-L-homoserine  (cytosol)
   Genes: 1216295.3.503.peg

19. RE3009C
   Phosphoadenosine phosphosulfate + Reduced thioredoxin → 2 H+ + adenosine 3,5-bismonophosphate(4-) + Sulfite + Oxidized thioredoxin  (cytosol)
   Genes: (B495_RS0103785 or B495_RS0115165) and B495_RS0115165

20. Serine acetyltransferase (EC 2.3.1.30)
   Acetyl-CoA + L-serine → O-Acetyl-L-serine + CoA  (cytosol)
   Genes: 1216295.3.1423_1.peg or 1216295.3.1479_1.peg

21. 2-keto-4-methylthiobutyrate transamination, EC 2.6.1.5, 2.6.1.57
   2-keto-4-methylthiobutyrate + L-glutamate → 2-Oxoglutarate + L-methionine  (cytosol)
   Genes: B495_RS0117970

22. L-Serine Ammonia-Lyase Ec:4.3.1.17
   L-serine → Ammonium + Pyruvate  (cytosol)
   Genes: B495_RS0106870 and B495_RS0106870

Genes: B495_RS0103670, B495_RS0112485, B495_RS0100305, 1216295.3.1699.peg, 1216295.3.3350.peg, B495_RS0108810, B495_RS0117225, B495_RS0116490, 1216295.3.208_5.peg, 1216295.3.603_7.peg, B495_RS0101060, 1216295.3.3207_18.peg, 1216295.3.898.peg, B495_RS0104710, 1216295.3.503.peg, B495_RS0108025, 1216295.3.948.peg, B495_RS0102565, 1216295.3.703_18.peg, B495_RS0103785, B495_RS0115165, 1216295.3.1423_1.peg, 1216295.3.1479_1.peg, B495_RS0117970, B495_RS0106870

Subsystem: Methionine and cysteine metabolism